One subsystem of Skeletal Muscle ['T1(81398)'] (ACabbia/tissueModels-distance), a genome-scale metabolic model of an organism or community that the file does not name: 10 reactions and 12 genes.
The model file names no subsystems; reactions are grouped by the subsystem or pathway that their identifiers have in BiGG, VMH, KEGG or MetaCyc, so a group may be only a fragment of its pathway.

1. phosphoribosylaminoimidazolecarboxamide formyltransferase, EC 2.1.2.3
   10-formyltetrahydrofolate(2-) + 5-amino-1-(5-phospho-D-ribosyl)imidazole-4-carboxamide(2-) <-> 5-formamido-1-(5-phospho-D-ribosyl)imidazole-4-carboxamide(2-) + (6S)-5,6,7,8-tetrahydrofolate(2-)  (cytoplasm)
   Genes: HGNC:794

2. IMP cyclohydrolase, EC 2.1.2.3, 3.5.4.10
   H2O + IMP(2-) <-> 5-formamido-1-(5-phospho-D-ribosyl)imidazole-4-carboxamide(2-)  (cytoplasm)
   Genes: HGNC:794

3. phosphoribosylglycinamide formyltransferase, EC 2.1.2.2
   10-formyltetrahydrofolate(2-) + N(1)-(5-phospho-D-ribosyl)glycinamide(1-) <-> N(2)-formyl-N(1)-(5-phospho-D-ribosyl)glycinamide(2-) + H+ + (6S)-5,6,7,8-tetrahydrofolate(2-)  (cytoplasm)
   Genes: HGNC:4163

4. phosphoribosylformylglycinamidine synthase, EC 6.3.5.3
   ATP(4-) + N(2)-formyl-N(1)-(5-phospho-D-ribosyl)glycinamide(2-) + L-glutamine + H2O -> ADP(3-) + 2-formamido-N(1)-(5-O-phosphonato-D-ribosyl)acetamidine + L-glutamate(1-) + H+ + phosphate  (cytoplasm)
   Genes: HGNC:8863

5. phosphoribosylglycinamide synthase, EC 6.3.4.13
   ATP(4-) + glycine + 5-phospho-beta-D-ribosylaminium(1-) <-> ADP(3-) + N(1)-(5-phospho-D-ribosyl)glycinamide(1-) + H+ + phosphate  (cytoplasm)
   Genes: HGNC:4163

6. CTP synthase (glutamine), EC 6.3.4.2
   ATP(4-) + L-glutamine + H2O + UTP(4-) -> ADP(3-) + CTP(4-) + L-glutamate(1-) + 2 H+ + phosphate  (cytoplasm)
   Genes: HGNC:2519 or HGNC:2520

7. glutamine phosphoribosyldiphosphate amidotransferase, EC 2.4.2.14
   L-glutamine + H2O + 5-O-phosphonato-alpha-D-ribofuranosyl diphosphate(5-) -> L-glutamate(1-) + diphosphate(3-) + 5-phospho-beta-D-ribosylaminium(1-)  (cytoplasm)
   Genes: HGNC:9238

8. GMP reductase, EC 1.7.1.7
   GMP(2-) + 2 H+ + NADPH(4-) -> IMP(2-) + NADP(3-) + ammonium  (cytoplasm)
   Genes: HGNC:4376 or HGNC:4377 or HGNC:4377 or HGNC:4377

9. adenylosuccinate synthase, EC 6.3.4.4
   L-aspartate(1-) + GTP(4-) + IMP(2-) -> N(6)-(1,2-dicarboxylatoethyl)-AMP(4-) + GDP(3-) + 2 H+ + phosphate  (cytoplasm)
   Genes: HGNC:20093 or HGNC:292

10. IMP dehydrogenase, EC 1.1.1.205
   H2O + IMP(2-) + NAD(1-) -> H+ + NADH(2-) + 5'-xanthylate(2-)  (cytoplasm)
   Genes: HGNC:6052 or HGNC:6053

Genes: HGNC:20093, HGNC:292, HGNC:794, HGNC:2519, HGNC:2520, HGNC:4163, HGNC:9238, HGNC:4376, HGNC:4377, HGNC:6052, HGNC:6053, HGNC:8863

Subsystem: Purine and Pyrimidine Biosynthesis